# Lysine biosynthesis - Archaeoglobus fulgidus DSM 4304
KEGG pathway afu00300
Organism: Archaeoglobus fulgidus DSM 4304 (Prokaryotes > Archaea > Methanobacteriota > Archaeoglobus)
The steps and any description are KEGG's general ones. This genome's genes are matched to them by orthology.
Class: Metabolism > Amino acid metabolism

Lysine biosynthesis, DAP aminotransferase pathway, aspartate => lysine (module M00527, complete in this genome):
1. L-Aspartate => 4-Phospho-L-aspartate. ATP + L-Aspartate <=> ADP + 4-Phospho-L-aspartate (R00480, EC 2.7.2.4). Catalysed by aspartate kinase: AF_0700.
2. 4-Phospho-L-aspartate => L-Aspartate 4-semialdehyde. L-Aspartate 4-semialdehyde + Orthophosphate + NADP+ <=> 4-Phospho-L-aspartate + NADPH + H+ (R02291, EC 1.2.1.11). Catalysed by aspartate-semialdehyde dehydrogenase: AF_1506.
3. L-Aspartate 4-semialdehyde => (2S,4S)-4-Hydroxy-2,3,4,5-tetrahydrodipicolinate. L-Aspartate 4-semialdehyde + Pyruvate <=> (2S,4S)-4-Hydroxy-2,3,4,5-tetrahydrodipicolinate + H2O (R10147, EC 4.3.3.7). Catalysed by 4-hydroxy-tetrahydrodipicolinate synthase: AF_0910.
4. (2S,4S)-4-Hydroxy-2,3,4,5-tetrahydrodipicolinate => 2,3,4,5-Tetrahydrodipicolinate. 2,3,4,5-Tetrahydrodipicolinate + NAD+ + H2O <=> (2S,4S)-4-Hydroxy-2,3,4,5-tetrahydrodipicolinate + NADH + H+ (R04198, EC 1.17.1.8). Catalysed by 4-hydroxy-tetrahydrodipicolinate reductase: AF_0909. Alternatively: 2,3,4,5-Tetrahydrodipicolinate + NADP+ + H2O <=> (2S,4S)-4-Hydroxy-2,3,4,5-tetrahydrodipicolinate + NADPH + H+ (R04199, EC 1.17.1.8). Catalysed by 4-hydroxy-tetrahydrodipicolinate reductase: AF_0909.
5. 2,3,4,5-Tetrahydrodipicolinate <=> LL-2,6-Diaminoheptanedioate. LL-2,6-Diaminoheptanedioate + 2-Oxoglutarate <=> 2,3,4,5-Tetrahydrodipicolinate + L-Glutamate + H2O (R07613, EC 2.6.1.83). Catalysed by LL-diaminopimelate aminotransferase: AF_0409.
6. LL-2,6-Diaminoheptanedioate <=> meso-2,6-Diaminoheptanedioate (R02735, EC 5.1.1.7). Catalysed by diaminopimelate epimerase: AF_0747.
7. meso-2,6-Diaminoheptanedioate => L-Lysine. meso-2,6-Diaminoheptanedioate <=> L-Lysine + CO2 (R00451, EC 4.1.1.20). Catalysed by diaminopimelate decarboxylase: AF_0800.

Lysine biosynthesis, succinyl-DAP pathway, aspartate => lysine (module M00016, partly present):
1. L-Aspartate => 4-Phospho-L-aspartate. Reaction R00480 (AF_0700), as in step 1 of module M00527.
2. 4-Phospho-L-aspartate => L-Aspartate 4-semialdehyde. Reaction R02291 (AF_1506), as in step 2 of module M00527.
3. L-Aspartate 4-semialdehyde => (2S,4S)-4-Hydroxy-2,3,4,5-tetrahydrodipicolinate. Reaction R10147 (AF_0910), as in step 3 of module M00527.
4. (2S,4S)-4-Hydroxy-2,3,4,5-tetrahydrodipicolinate => 2,3,4,5-Tetrahydrodipicolinate. Reaction R04198 (AF_0909), as in step 4 of module M00527. Alternatively: Reaction R04199 (AF_0909), as in step 4 of module M00527.
5. 2,3,4,5-Tetrahydrodipicolinate => N-Succinyl-2-L-amino-6-oxoheptanedioate. Reaction R04365. No gene is listed for this step.
6. N-Succinyl-2-L-amino-6-oxoheptanedioate <=> N-Succinyl-LL-2,6-diaminoheptanedioate. N-Succinyl-LL-2,6-diaminoheptanedioate + 2-Oxoglutarate <=> N-Succinyl-2-L-amino-6-oxoheptanedioate + L-Glutamate (R04475, EC 2.6.1.17). Catalysed by acetylornithine/N-succinyldiaminopimelate aminotransferase: AF_0080.
7. N-Succinyl-LL-2,6-diaminoheptanedioate => LL-2,6-Diaminoheptanedioate. N-Succinyl-LL-2,6-diaminoheptanedioate + H2O <=> Succinate + LL-2,6-Diaminoheptanedioate (R02734, EC 3.5.1.18). Catalysed by succinyl-diaminopimelate desuccinylase: AF_0904, AF_0051.
8. LL-2,6-Diaminoheptanedioate <=> meso-2,6-Diaminoheptanedioate. Reaction R02735 (AF_0747), as in step 6 of module M00527.
9. meso-2,6-Diaminoheptanedioate => L-Lysine. Reaction R00451 (AF_0800), as in step 7 of module M00527.

Further reactions:
  L-Homoserine <=> L-Aspartate 4-semialdehyde. L-Homoserine + NAD+ <=> L-Aspartate 4-semialdehyde + NADH + H+ (R01773, EC 1.1.1.3). Catalysed by homoserine dehydrogenase: AF_0935.
  L-Homoserine <=> L-Aspartate 4-semialdehyde. L-Homoserine + NADP+ <=> L-Aspartate 4-semialdehyde + NADPH + H+ (R01775, EC 1.1.1.3). Catalysed by homoserine dehydrogenase: AF_0935.

Modules complete in this genome:
  Lysine biosynthesis, DAP aminotransferase pathway, aspartate => lysine (M00527)
